Path2Models BMID000000141423: Xylene degradation
Organism: Vibrio cholerae IEC224
1 reaction and 1 gene.
The model assigns no subsystems; reactions are grouped by the KEGG pathway of their KEGG reaction, so a group may be only a fragment of its pathway. Arrows are two-way because the pipeline did not curate directions.

1. acetaldehyde:NAD+ oxidoreductase (CoA-acetylating) (MNXR353_i), EC 1.2.1.10
   H(+) + NADH(2-) + acetyl-CoA(4-) <=> CoA + acetaldehyde + NAD(+)  (intracellular)
   Genes: O3Y_09825
   KEGG R00228